A KEGG organism pathway
Organism: Enterobacter lignolyticus SCF1 (Prokaryotes > Bacteria > Enterobacteria > Pluralibacter)
Derived from the reference map by orthology, which does not show that the pathway is active here.

Reaction sequence 1
1) 3,4-Dihydroxyphenylacetate => 2-Hydroxy-5-carboxymethylmuconate semialdehyde. 3,4-Dihydroxyphenylacetate + Oxygen <=> 2-Hydroxy-5-carboxymethylmuconate semialdehyde (R03303, EC 1.13.11.15). Catalysed by 3,4-dihydroxyphenylacetate 2,3-dioxygenase: Entcl_3799.
2) 2-Hydroxy-5-carboxymethylmuconate semialdehyde => 5-Carboxymethyl-2-hydroxymuconate. 2-Hydroxy-5-carboxymethylmuconate semialdehyde + NAD+ + H2O <=> 5-Carboxymethyl-2-hydroxymuconate + NADH + H+ (R04418, EC 1.2.1.60). Catalysed by 5-carboxymethyl-2-hydroxymuconic-semialdehyde dehydrogenase: Entcl_3798.
3) 5-Carboxymethyl-2-hydroxymuconate <=> 5-Carboxy-2-oxohept-3-enedioate (R04379, EC 5.3.3.10). Catalysed by 5-carboxymethyl-2-hydroxymuconate isomerase: Entcl_3800.
4) 5-Carboxy-2-oxohept-3-enedioate => 2-Hydroxyhepta-2,4-dienedioate. 5-Carboxy-2-oxohept-3-enedioate <=> 2-Hydroxyhepta-2,4-dienedioate + CO2 (R04380, EC 4.1.1.68). Catalysed by 5-oxopent-3-ene-1,2,5-tricarboxylate decarboxylase / 2-hydroxyhepta-2,4-diene-1,7-dioate isomerase: Entcl_3797.
5) 2-Hydroxyhepta-2,4-dienedioate => 2-Oxohept-3-enedioate. 2-Oxohept-3-enedioate <=> 2-Hydroxyhepta-2,4-dienedioate (R04134, EC 5.3.3.-). Catalysed by 5-oxopent-3-ene-1,2,5-tricarboxylate decarboxylase / 2-hydroxyhepta-2,4-diene-1,7-dioate isomerase: Entcl_3797.

Further reactions
  2-Hydroxymuconate <=> gamma-Oxalocrotonate (R03966, EC 5.3.2.6). Catalysed by 4-oxalocrotonate tautomerase: Entcl_2361, Entcl_3465.
  Acetaldehyde => Acetyl-CoA. Acetaldehyde + CoA + NAD+ <=> Acetyl-CoA + NADH + H+ (R00228, EC 1.2.1.10). Catalysed by acetaldehyde dehydrogenase / alcohol dehydrogenase: Entcl_2072.
  2-Hydroxy-5-methyl-cis,cis-muconate <=> 2-Oxo-5-methyl-cis-muconate (R05389, EC 5.3.2.6). Catalysed by 4-oxalocrotonate tautomerase: Entcl_2361, Entcl_3465.
  2-Carboxy-2,5-dihydro-5-oxofuran-2-acetate => 2-Oxo-2,3-dihydrofuran-5-acetate. 2-Carboxy-2,5-dihydro-5-oxofuran-2-acetate <=> 2-Oxo-2,3-dihydrofuran-5-acetate + CO2 (R03470, EC 4.1.1.44). Catalysed by 4-carboxymuconolactone decarboxylase: Entcl_4333.
  Phenol => 4-Hydroxybenzoate. 4-Hydroxybenzoate <=> Phenol + CO2 (R01238, EC 4.1.1.61). Catalysed by flavin prenyltransferase: Entcl_1414.
  epsilon-Caprolactone => 6-Hydroxyhexanoic acid. epsilon-Caprolactone + H2O <=> 6-Hydroxyhexanoic acid (R03751, EC 3.1.1.17). Catalysed by gluconolactonase: Entcl_0164.
  4-Hydroxyphenylacetate => 3,4-Dihydroxyphenylacetate. 4-Hydroxyphenylacetate + Oxygen + NADH + H+ <=> 3,4-Dihydroxyphenylacetate + NAD+ + H2O (R02698, EC 1.14.14.9). Catalysed by 4-hydroxyphenylacetate 3-monooxygenase: Entcl_3805; flavin reductase (NADH): Entcl_3806.
  1-Hydroxymethylnaphthalene => 1-Naphthaldehyde. 1-Hydroxymethylnaphthalene + NAD+ <=> 1-Naphthaldehyde + NADH + H+ (R06917, EC 1.1.1.1). Catalysed by S-(hydroxymethyl)glutathione dehydrogenase / alcohol dehydrogenase: Entcl_2245; acetaldehyde dehydrogenase / alcohol dehydrogenase: Entcl_2072.
  (2-Naphthyl)methanol => 2-Naphthaldehyde. (2-Naphthyl)methanol + NAD+ <=> 2-Naphthaldehyde + NADH + H+ (R06927, EC 1.1.1.1). Catalysed by S-(hydroxymethyl)glutathione dehydrogenase / alcohol dehydrogenase: Entcl_2245; acetaldehyde dehydrogenase / alcohol dehydrogenase: Entcl_2072.

Name of this pathway: Degradation of aromatic compounds - Enterobacter lignolyticus SCF1
KEGG pathway esc01220
Class: Pathway map

Microorganisms are known to be capable of degrading diverse chemical substances including man-made chemicals in the environment that are mostly aromatic compounds. This diagram illustrates combination patterns of reaction modules for biodegradation of aromatic compounds, consisting of three main types of ring dihydroxylation modules, followed by meta- or ortho-cleavage modules, together with an optional preprocessing module for converting methyl group to carboxyl group on the aromatic ring.

Modules complete in this genome
  Homoprotocatechuate degradation, homoprotocatechuate => 2-oxohept-3-enedioate (M00533)
